# Degradation of aromatic compounds - Paenibacillus polymyxa CR1
KEGG pathway ppol01220
Organism: Paenibacillus polymyxa CR1 (Prokaryotes > Bacteria > Bacilli > Paenibacillus)
The steps and any description are KEGG's general ones. This genome's genes are matched to them by orthology.
Class: Pathway map

[Reactions]
* Catechol => 2-Hydroxymuconate semialdehyde. Catechol + Oxygen <=> 2-Hydroxymuconate semialdehyde (R00816, EC 1.13.11.2). Catalysed by catechol 2,3-dioxygenase: X809_29390.
* 2-Hydroxymuconate <=> gamma-Oxalocrotonate (R03966, EC 5.3.2.6). Catalysed by 4-oxalocrotonate tautomerase: X809_34300.
* Acetaldehyde => Acetyl-CoA. Acetaldehyde + CoA + NAD+ <=> Acetyl-CoA + NADH + H+ (R00228, EC 1.2.1.10). Catalysed by acetaldehyde dehydrogenase / alcohol dehydrogenase: X809_31630.
* 4-Methylcatechol => 2-Hydroxy-5-methyl-cis,cis-muconic semialdehyde. 4-Methylcatechol + Oxygen <=> 2-Hydroxy-5-methyl-cis,cis-muconic semialdehyde (R05295, EC 1.13.11.2). Catalysed by catechol 2,3-dioxygenase: X809_29390.
* 2-Hydroxy-5-methyl-cis,cis-muconate <=> 2-Oxo-5-methyl-cis-muconate (R05389, EC 5.3.2.6). Catalysed by 4-oxalocrotonate tautomerase: X809_34300.
* trans-Cinnamate => cis-3-(3-Carboxyethenyl)-3,5-cyclohexadiene-1,2-diol. trans-Cinnamate + Oxygen + NADH + H+ <=> cis-3-(3-Carboxyethenyl)-3,5-cyclohexadiene-1,2-diol + NAD+ (R06783, EC 1.14.12.19). Catalysed by 3-phenylpropionate/trans-cinnamate dioxygenase ferredoxin reductase component: X809_40900.
* 2-Carboxy-2,5-dihydro-5-oxofuran-2-acetate => 2-Oxo-2,3-dihydrofuran-5-acetate. 2-Carboxy-2,5-dihydro-5-oxofuran-2-acetate <=> 2-Oxo-2,3-dihydrofuran-5-acetate + CO2 (R03470, EC 4.1.1.44). Catalysed by 4-carboxymuconolactone decarboxylase: X809_08815, X809_29230.
* 2,3-Dihydroxytoluene => 2-Hydroxy-6-keto-2,4-heptadienoate. 2,3-Dihydroxytoluene + Oxygen <=> 2-Hydroxy-6-keto-2,4-heptadienoate (R04089, EC 1.13.11.2). Catalysed by catechol 2,3-dioxygenase: X809_29390.
* Phenol => 4-Hydroxybenzoate. 4-Hydroxybenzoate <=> Phenol + CO2 (R01238, EC 4.1.1.61). Catalysed by vanillate/4-hydroxybenzoate decarboxylase subunit C: X809_01715; flavin prenyltransferase: X809_01710, X809_31020; vanillate/4-hydroxybenzoate decarboxylase subunit D: X809_27500.
* 3-Vinylcatechol => 2-Hydroxy-6-oxoocta-2,4,7-trienoate. 3-Vinylcatechol + Oxygen <=> 2-Hydroxy-6-oxoocta-2,4,7-trienoate (R05404, EC 1.13.11.2). Catalysed by catechol 2,3-dioxygenase: X809_29390.
* Phenylpropanoate => cis-3-(Carboxy-ethyl)-3,5-cyclo-hexadiene-1,2-diol. Phenylpropanoate + Oxygen + NADH + H+ <=> cis-3-(Carboxy-ethyl)-3,5-cyclo-hexadiene-1,2-diol + NAD+ (R06782, EC 1.14.12.19). Catalysed by 3-phenylpropionate/trans-cinnamate dioxygenase ferredoxin reductase component: X809_40900.
* 1-Hydroxymethylnaphthalene => 1-Naphthaldehyde. 1-Hydroxymethylnaphthalene + NAD+ <=> 1-Naphthaldehyde + NADH + H+ (R06917, EC 1.1.1.1). Catalysed by acetaldehyde dehydrogenase / alcohol dehydrogenase: X809_31630; alcohol dehydrogenase, propanol-preferring: adhP (X809_01180), X809_28720.
* (2-Naphthyl)methanol => 2-Naphthaldehyde. (2-Naphthyl)methanol + NAD+ <=> 2-Naphthaldehyde + NADH + H+ (R06927, EC 1.1.1.1). Catalysed by acetaldehyde dehydrogenase / alcohol dehydrogenase: X809_31630; alcohol dehydrogenase, propanol-preferring: adhP, X809_28720.
